Lactobacillus paracasei NRIC 0644 (Tjmoutinho/Lactobacillus): Pantothenate and CoA biosynthesis
Organism: Lacticaseibacillus paracasei NRIC 0644
11 reactions and 7 genes.
The model file names no subsystems; reactions are grouped by the subsystem or pathway that their identifiers have in BiGG, VMH, KEGG or MetaCyc, so a group may be only a fragment of its pathway.

1. CoA:apo-[acyl-carrier-protein] pantetheinephosphotransferase, EC 2.7.8.-, 2.7.8.7
   CoA + apo-ACP <=> Adenosine 3-5-bisphosphate + ACP  (cytosol)
   Genes: 1435038_._3_._peg_._4066

2. ATP:pantothenate 4'-phosphotransferase, EC 2.7.1.33
   ATP + PAN <=> ADP + H+ + 4-phosphopantothenate  (cytosol)
   Genes: 1435038_._3_._peg_._3501 or 1435038_._3_._peg_._3501

3. (R)-4'-Phosphopantothenate:L-cysteine ligase, EC 6.3.2.5
   CTP + L-Cysteine + 4-phosphopantothenate => PPi + CMP + 2 H+ + (R)-4'-Phosphopantothenoyl-L-cysteine  (cytosol)
   Genes: 1435038_._3_._peg_._1755

4. ATP:pantothenate 4'-phosphotransferase, EC 2.7.1.33
   ATP + N-Pantothenoylcysteine <=> ADP + H+ + (R)-4'-Phosphopantothenoyl-L-cysteine  (cytosol)
   Genes: 1435038_._3_._peg_._3501

5. N-[(R)-4'-Phosphopantothenoyl]-L-cysteine carboxy-lyase, EC 4.1.1.36
   H+ + (R)-4'-Phosphopantothenoyl-L-cysteine => CO2 + Phosphopantetheine  (cytosol)
   Genes: 1435038_._3_._peg_._1755 and 1435038_._3_._peg_._1755

6. ATP:pantetheine-4'-phosphate adenylyltransferase, EC 2.7.7.3
   ATP + Phosphopantetheine <=> PPi + Dephospho-CoA  (cytosol)
   Genes: 1435038_._3_._peg_._2758

7. ATP:dephospho-CoA 3'-phosphotransferase, EC 2.7.1.24
   ATP + Dephospho-CoA => ADP + CoA + H+  (cytosol)
   Genes: 1435038_._3_._peg_._1642

8. ATP:pantothenate 4'-phosphotransferase, EC 2.7.1.33, 2.7.1.34
   ATP + Pantetheine <=> ADP + H+ + Phosphopantetheine  (cytosol)
   Genes: 1435038_._3_._peg_._3501

9. (R)-4'-Phosphopantothenate:L-cysteine ligase, EC 6.3.2.5, 6.3.2.51
   ATP + L-Cysteine + 4-phosphopantothenate => PPi + AMP + 2 H+ + (R)-4'-Phosphopantothenoyl-L-cysteine  (cytosol)
   Genes: 1435038_._3_._peg_._1755

10. (R)-Pantoate:NADP+ 2-oxidoreductase, EC 1.1.1.169
   NADP + Pantoate <=> NADPH + H+ + 2-Dehydropantoate  (cytosol)
   Genes: 1435038_._3_._peg_._2664 or 1435038_._3_._peg_._2664

11. 5,10-Methylenetetrahydrofolate:3-methyl-2-oxobutanoate hydroxymethyltransferase, EC 2.1.2.11
   H2O + 3-Methyl-2-oxobutanoate + 5-10-Methylenetetrahydrofolate <=> Tetrahydrofolate + 2-Dehydropantoate  (cytosol)
   Genes: 1435038_._3_._peg_._1533